One subsystem of bin39.fa_assembly.RAST.mdl (vicru93/Community-scale-metabolic-modelling-in-AD), a genome-scale metabolic model of an organism or community that the file does not name: 6 reactions and 12 genes.
The model file names no subsystems; reactions are grouped by the subsystem or pathway that their identifiers have in BiGG, VMH, KEGG or MetaCyc, so a group may be only a fragment of its pathway.

1. (S)-Malate:NADP+ oxidoreductase(oxaloacetate-decarboxylating), EC 1.1.1.40
   NADP + L-Malate -> NADPH + CO2 + Pyruvate  (cytosol)
   Genes: bin39.fa_assembly.RAST.CDS.2935_mRNA and bin39.fa_assembly.RAST.CDS.2935

2. ATP:pyruvate,water phosphotransferase, EC 2.7.9.2
   H2O + ATP + Pyruvate -> Phosphate + AMP + Phosphoenolpyruvate + 3 H+  (cytosol)
   Genes: bin39.fa_assembly.RAST.CDS.696_mRNA and bin39.fa_assembly.RAST.CDS.696

3. ATP:pyruvate,phosphate phosphotransferase, EC 2.7.9.1
   ATP + Phosphate + Pyruvate -> PPi + AMP + Phosphoenolpyruvate + 2 H+  (cytosol)
   Genes: bin39.fa_assembly.RAST.CDS.606 and bin39.fa_assembly.RAST.CDS.606_mRNA

4. Dihydrolipoamide:NAD+ oxidoreductase, EC 1.8.1.4
   NAD + Dihydrolipoamide <-> NADH + H+ + Lipoamide  (cytosol)
   Genes: bin39.fa_assembly.RAST.CDS.2195 and bin39.fa_assembly.RAST.CDS.2195_mRNA

5. (S)-Malate:(acceptor) oxidoreductase, EC 1.1.5.4
   FAD + H+ + L-Malate -> FADH2 + Oxaloacetate  (cytosol)

6. oxaloacetate carboxy-lyase (pyruvate-forming), EC 1.1.1.38, 4.1.1.112, 1.1.1.40, 4.1.1.3
   Oxaloacetate + H+ -> CO2 + Pyruvate  (cytosol)
   Genes: bin39.fa_assembly.RAST.CDS.587_mRNA and bin39.fa_assembly.RAST.CDS.542_mRNA and bin39.fa_assembly.RAST.CDS.587 and bin39.fa_assembly.RAST.CDS.542

Subsystem: Pyruvate metabolism